Pathway: Dioxin degradation - Bradyrhizobium sp. ORS 285
KEGG pathway bro00621
Organism: Bradyrhizobium sp. ORS 285 (Prokaryotes > Bacteria > Alphaproteobacteria > Bradyrhizobium)
The steps and any description are KEGG's general ones. This genome's genes are matched to them by orthology.
Class: Metabolism > Xenobiotics biodegradation and metabolism

[Reactions]
- 2-Hydroxy-2,4-pentadienoate => 4-Hydroxy-2-oxopentanoate. 2-Hydroxy-2,4-pentadienoate + H2O <=> 4-Hydroxy-2-oxopentanoate (R02601, EC 4.2.1.80). Catalysed by 2-keto-4-pentenoate hydratase: putative hydratase/decarboxylase (BRAD285_2196), BRAD285_7461.
- 2-Hydroxymuconate <=> gamma-Oxalocrotonate (R03966, EC 5.3.2.6). Catalysed by 4-oxalocrotonate tautomerase: BRAD285_5360, BRAD285_3155, BRAD285_6007.
